One subsystem of KBase model GCF_000967305.2, a genome-scale metabolic model of Alcaligenes faecalis: 3 reactions and 2 genes.
The model file names no subsystems; reactions are grouped by the subsystem or pathway that their identifiers have in BiGG, VMH, KEGG or MetaCyc, so a group may be only a fragment of its pathway.

1. Geranylgeranyl-diphosphate:geranylgeranyl-diphosphate geranylgeranyltransferase, EC 2.5.1.32, 2.5.1.99
   2 Geranylgeranyl diphosphate -> PPi + H+ + Prephytoene diphosphate  (cytosol)
   Genes: hpnD [UZ73_RS05030] and hpnC [UZ73_RS05025]
   KEGG R02065

2. prephytoene diphosphate:geranylgeranyl-diphosphate geranylgeranyltransferase, EC 2.5.1.32
   Prephytoene diphosphate -> PPi + H+ + 15-cis-Phytoene  (cytosol)
   Genes: hpnD [UZ73_RS05030] and hpnC [UZ73_RS05025]
   KEGG R04218

3. prephytoene diphosphate:geranylgeranyl-diphosphate geranylgeranyltransferase, EC 2.5.1.32
   Prephytoene diphosphate -> PPi + H+ + Phytoene  (cytosol)
   Genes: hpnD [UZ73_RS05030] and hpnC [UZ73_RS05025]
   KEGG R07270

Genes: hpnD, hpnC

Subsystem: Carotenoid biosynthesis